Amino acid metabolism: Valine, Leucine and Isoleucine biosynthesis in an organism or community that the file does not name
Subsystem of SRR9274595.asm1 (Gibbons-Lab/2021_microbiome_course_data), a genome-scale metabolic model of an organism or community that the file does not name. It holds 3 reactions and 3 genes.
The model file names no subsystems; reactions are grouped by the subsystem or pathway that their identifiers have in BiGG, VMH, KEGG or MetaCyc, so a group may be only a fragment of its pathway.

1. Acetolactate synthase (step 2) (ACLSb)
   2-(alpha-Hydroxyethyl)thiamine diphosphate + Pyruvate → (S)-2-Acetolactate + Thiamine diphosphate  (cytosol)
   Genes: k141_61_11 or k141_61_12

2. Ketol-acid reductoisomerase (KARI_1)
   (S)-2-Aceto-2-hydroxybutanoate → (R)-3-Hydroxy-3-methyl-2-oxopentanoate  (cytosol)
   Genes: k141_41_59

3. Ketol-acid reductoisomerase, (R)-2,3-Dihydroxy-3-methylpentanoate forming (KARI_23dhmp_1)
   (R)-3-Hydroxy-3-methyl-2-oxopentanoate + H+ + Nicotinamide adenine dinucleotide phosphate - reduced → (R)-2,3-Dihydroxy-3-methylpentanoate + Nicotinamide adenine dinucleotide phosphate  (cytosol)
   Genes: k141_41_59

Genes: k141_61_11, k141_61_12, k141_41_59